AGORA2 Clostridium butyricum E4 str BoNT E BL5262: Arginine and proline metabolism
Organism: Clostridium butyricum E4 str BoNT E BL5262
20 reactions and 30 genes.

1. 5-deoxyadenosine nuclosidase
   5-Deoxyadenosine + H2O → 5-deoxyribose + Adenine  (cytosol)

2. N-acetylornithine carbamoyltransferase, EC 2.1.3.9
   N(2)-acetyl-L-ornithine + Carbamoyl phosphate → N-Acetyl-L-citrulline + phosphate  (cytosol)
   Genes: g.2662.peg.2932 or g.2662.peg.3704

3. acetylornithine transaminase, EC 2.6.1.11
   N(2)-acetyl-L-ornithine + 2-Oxoglutarate ⇌ 2-acetamido-5-oxopentanoate + L-glutamate  (cytosol)
   Genes: 632245.3.3908_7.peg

4. glutamate 5-kinase, EC 2.7.2.11
   ATP + L-glutamate → ADP + L-Glutamate 5-phosphate  (cytosol)
   Genes: 632245.3.3999.peg

5. Glutamate-5-semialdehyde dehydrogenase, reversible, EC 1.2.1.41
   L-Glutamate 5-phosphate + H+ + NADPH ⇌ L-Glutamate 5-semialdehyde + NADP+ + phosphate  (cytosol)
   Genes: 632245.3.4000.peg

6. ornithine transacetylase, EC 2.3.1.35
   N(2)-acetyl-L-ornithine + L-glutamate ⇌ N-acetyl-L-glutamate(2-) + Ornithine  (cytosol)
   Genes: 632245.3.110_17.peg

7. acetylglutamate kinase, EC 2.7.2.8
   N-acetyl-L-glutamate(2-) + ATP → N-acetyl-L-gamma-glutamyl phosphate(3-) + ADP  (cytosol)
   Genes: 632245.3.3906_19_1.peg

8. Adenosylmethionine Decarboxylase, EC 4.1.1.50
   S-Adenosyl-L-methionine + H+ ⇌ S-Adenosylmethioninamine + CO2  (cytosol)
   Genes: g.2662.peg.2496

9. allophanate hydrolase, EC 3.5.1.54
   Allophanate + H2O + 3 H+ → 2 CO2 + 2 Ammonium  (cytosol)
   Genes: g.2662.peg.599 and g.2662.peg.793

10. Arginine deiminase, EC 3.5.3.6
   L-arginine + H2O → L-citrulline + Ammonium  (cytosol)
   Genes: g.2662.peg.2763

11. arginine decarboxylase, EC 4.1.1.19
   L-arginine + H+ → agmatinium(2+) + CO2  (cytosol)
   Genes: g.2662.peg.2646 or g.2662.peg.454

12. agmatinase, EC 3.5.3.11
   agmatinium(2+) + H2O → Putrescine + Urea  (cytosol)
   Genes: g.2662.peg.2189

13. Putrescine Transaminase, EC 2.6.1.29
   2-Oxoglutarate + Putrescine → 4-Aminobutanal + L-glutamate  (cytosol)
   Genes: g.2662.peg.2530

14. urease, EC 3.5.1.5
   H2O + 2 H+ + Urea → CO2 + 2 Ammonium  (cytosol)

15. L-Erythro-4-Hydroxyglutamate:2-Oxoglutarate Aminotransferase, EC 2.6.1.1
   2-Oxoglutarate + erythro-4-hydroxy-L-glutamate(1-) → 4-hydroxy-2-oxoglutarate(2-) + L-glutamate  (cytosol)
   Genes: g.2662.peg.9 or g.2662.peg.618 or g.2662.peg.1788 or g.2662.peg.2327 or g.2662.peg.1403 or g.2662.peg.2881 or g.2662.peg.152 or g.2662.peg.4143 or g.2662.peg.119 or g.2662.peg.3507

16. 2-dehydro-3-deoxy-phosphogluconate aldolase, EC 4.1.2.14
   4-hydroxy-2-oxoglutarate(2-) ⇌ glyoxylate + Pyruvate  (cytosol)
   Genes: (g.2662.peg.211 or g.2662.peg.1509) and (g.2662.peg.211 or g.2662.peg.1509)

17. methylthioadenosine nucleosidase, EC 3.2.2.16
   5-Methylthioadenosine + H2O → 5-Methylthio-D-ribose + Adenine  (cytosol)
   Genes: g.2662.peg.3639 and g.2662.peg.3639

18. N-Carbamoylputrescine amidase, EC 3.5.1.53
   H2O + 2 H+ + N-Carbamoylputrescine → CO2 + Ammonium + Putrescine  (cytosol)
   Genes: g.2662.peg.2247

19. L-ProlineNADP+ 5-oxidoreductase, EC 1.5.1.2
   NADP+ + L-proline ⇌ 1-Pyrroline-5-carboxylate + 2 H+ + NADPH  (cytosol)
   Genes: g.2662.peg.3958

20. L-ProlineNAD+ 5-Oxidoreductase, EC 1.5.1.2, 1.5.99.8
   NAD+ + L-proline → 1-Pyrroline-5-carboxylate + 2 H+ + NADH  (cytosol)
   Genes: g.2662.peg.3958

Genes: 632245.3.3906_19_1.peg, g.2662.peg.2932, g.2662.peg.3704, 632245.3.3908_7.peg, g.2662.peg.2496, g.2662.peg.2189, g.2662.peg.599, g.2662.peg.793, g.2662.peg.2763, g.2662.peg.2646, g.2662.peg.454, g.2662.peg.211, g.2662.peg.1509, g.2662.peg.9, g.2662.peg.618, g.2662.peg.1788, g.2662.peg.2327, g.2662.peg.1403, g.2662.peg.2881, g.2662.peg.152, g.2662.peg.4143, g.2662.peg.119, g.2662.peg.3507, 632245.3.4000.peg, 632245.3.3999.peg, g.2662.peg.3639, g.2662.peg.2247, 632245.3.110_17.peg, g.2662.peg.3958, g.2662.peg.2530